Galactose metabolism in Anaerostipes nov ERR2221209
Subsystem of AGORA2 Anaerostipes nov ERR2221209, a genome-scale metabolic model of Anaerostipes nov ERR2221209, version 2.01. It holds 7 reactions and 13 genes.

reaction | equation | compartment | EC | gene rule | PMID
6-phospho-beta-galactosidase | Water + Lactose 6-phosphate <=> 6-Phospho-D-galactose + beta D-glucose | cytosol | 3.2.1.85 | ERR2221209.contigs.RAST.CDS.3215 | -
Galactokinase | ATP + D-Galactose => ADP + D-galactopyranose 1-phosphate + proton | cytosol | 2.7.1.6 | ERR2221209.contigs.RAST.CDS.255 | -
Galactose-1-Phosphate Uridylyltransferase | D-galactopyranose 1-phosphate + proton + UTP <=> Diphosphate + UDP-D-galactose(2-) | cytosol | 2.7.7.10, 2.7.7.64 | ERR2221209.contigs.RAST.CDS.257 | -
UDPglucose 4-Epimerase | UDPglucose <=> UDP-D-galactose(2-) | cytosol | 5.1.3.2 | ERR2221209.contigs.RAST.CDS.258 | -
UTP-Glucose-1-Phosphate Uridylyltransferase | D-Glucose 1-phosphate + proton + UTP <=> Diphosphate + UDPglucose | cytosol | 2.7.7.9 | ERR2221209.contigs.RAST.CDS.3401 | -
Galactitol-1-phosphate dehydrogenase | Galactitol 1-phosphate + Nicotinamide adenine dinucleotide <=> proton + Nicotinamide adenine dinucleotide - reduced + D-Tagatose 6-phosphate | cytosol | 1.1.1.251 | ERR2221209.contigs.RAST.CDS.2969 or ERR2221209.contigs.RAST.CDS.1661 or ERR2221209.contigs.RAST.CDS.2452 or ERR2221209.contigs.RAST.CDS.2448 or ERR2221209.contigs.RAST.CDS.2971 | -
Tagatose-bisphosphate aldolase | D-Tagatose 1,6-biphosphate <=> Dihydroxyacetone phosphate + Glyceraldehyde 3-phosphate | cytosol | 4.1.2.40 | ERR2221209.contigs.RAST.CDS.1660 or ERR2221209.contigs.RAST.CDS.2965 or ERR2221209.contigs.RAST.CDS.2445 | -

Genes: ERR2221209.contigs.RAST.CDS.3215, ERR2221209.contigs.RAST.CDS.255, ERR2221209.contigs.RAST.CDS.257, ERR2221209.contigs.RAST.CDS.3401, ERR2221209.contigs.RAST.CDS.2969, ERR2221209.contigs.RAST.CDS.1661, ERR2221209.contigs.RAST.CDS.2452, ERR2221209.contigs.RAST.CDS.2448, ERR2221209.contigs.RAST.CDS.2971, ERR2221209.contigs.RAST.CDS.1660, ERR2221209.contigs.RAST.CDS.2965, ERR2221209.contigs.RAST.CDS.2445, ERR2221209.contigs.RAST.CDS.258